Transport reactions in Homo sapiens (part 12 of 35)
Subsystem of ecModel_batch (SysBioChalmers/EnzymeConstrained_humanModels), a genome-scale metabolic model of Homo sapiens. It holds 8210 reactions and 635 genes.

reaction | equation | compartment | EC | gene rule | PMID
(reversible) | glutamine [extracellular] + tyrosine [cytosol] → glutamine [cytosol] + tyrosine [extracellular] | several | - | SLC7A5 | -
HMR_5957 | glutamine [cytosol] + histidine [extracellular] → glutamine [extracellular] + histidine [cytosol] | several | - | SLC7A9 and SLC7A6 and SLC3A1 | -
(reversible) | glutamine [extracellular] + leucine [cytosol] → glutamine [cytosol] + leucine [extracellular] | several | - | SLC7A5 | -
HMR_5101 | glutamine [cytosol] + H+ [inner mitochondria] → glutamine [mitochondria] + H+ [mitochondria] | several | - | - | -
HMR_5102 | glutamine [mitochondria] + H+ [inner mitochondria] → glutamine [cytosol] + H+ [mitochondria] | several | - | - | -
L-Glutamine Transport via Electroneutral Transporter | glutamine [cytosol] → glutamine [mitochondria] | several | - | - | -
HMR_5315 | leucine [extracellular] + Na+ [extracellular] → leucine [cytosol] + Na+ [cytosol] | several | - | SLC7A2 or SLC6A15 or SLC38A1 or SLC38A2 or SLC38A4 or SLC7A1 or SLC7A3 or SLC3A2 or SLC6A19 or SLC6A14 | -
HMR_5085 | leucine [cytosol] → leucine [extracellular] | several | - | (SLC7A8 and SLC3A2) or SLC7A2 or SLC7A5 or SLC36A1 or SLC7A1 or SLC43A1 or SLC7A7 or SLC7A3 or SLC43A2 or ENSG00000278550 | -
HMR_5466 | glycine [cytosol] + leucine [extracellular] → glycine [extracellular] + leucine [cytosol] | several | - | SLC7A5 | -
HMR_5589 | glycine [extracellular] + Na+ [extracellular] + serine [cytosol] → glycine [cytosol] + Na+ [cytosol] + serine [extracellular] | several | - | SLC7A6 or SLC7A5 | -
HMR_5462 | glycine [cytosol] + tryptophan [extracellular] → glycine [extracellular] + tryptophan [cytosol] | several | - | SLC7A5 | -
HMR_5590 | glycine [extracellular] + methionine [cytosol] + Na+ [extracellular] → glycine [cytosol] + methionine [extracellular] + Na+ [cytosol] | several | - | SLC7A6 or SLC7A5 | -
HMR_5463 | glycine [cytosol] + phenylalanine [extracellular] → glycine [extracellular] + phenylalanine [cytosol] | several | - | SLC7A5 | -
HMR_5591 | glycine [extracellular] + Na+ [extracellular] + tryptophan [cytosol] → glycine [cytosol] + Na+ [cytosol] + tryptophan [extracellular] | several | - | SLC7A6 or SLC7A5 | -
HMR_5464 | glycine [cytosol] + tyrosine [extracellular] → glycine [extracellular] + tyrosine [cytosol] | several | - | SLC7A5 | -
HMR_5592 | glycine [extracellular] + Na+ [extracellular] + phenylalanine [cytosol] → glycine [cytosol] + Na+ [cytosol] + phenylalanine [extracellular] | several | - | SLC7A6 or SLC7A5 | -
HMR_5469 | glycine [cytosol] + valine [extracellular] → glycine [extracellular] + valine [cytosol] | several | - | SLC7A5 | -
HMR_5593 | glycine [extracellular] + Na+ [extracellular] + tyrosine [cytosol] → glycine [cytosol] + Na+ [cytosol] + tyrosine [extracellular] | several | - | SLC7A6 or SLC7A5 | -
HMR_5470 | glycine [cytosol] + threonine [extracellular] → glycine [extracellular] + threonine [cytosol] | several | - | SLC7A5 or SLC7A10 or SLC3A2 | -
HMR_5595 | glycine [extracellular] + leucine [cytosol] + Na+ [extracellular] → glycine [cytosol] + leucine [extracellular] + Na+ [cytosol] | several | - | SLC7A6 or SLC7A5 | -
HMR_5471 | glycine [cytosol] + homoserine [extracellular] → glycine [extracellular] + homoserine [cytosol] | several | - | SLC7A5 | -
HMR_5596 | glycine [extracellular] + Na+ [extracellular] + proline [cytosol] → glycine [cytosol] + Na+ [cytosol] + proline [extracellular] | several | - | SLC7A6 or SLC7A5 | -
HMR_5472 | glycine [cytosol] + isoleucine [extracellular] → glycine [extracellular] + isoleucine [cytosol] | several | - | SLC7A5 | -
HMR_5598 | glycine [extracellular] + Na+ [extracellular] + valine [cytosol] → glycine [cytosol] + Na+ [cytosol] + valine [extracellular] | several | - | SLC7A6 or SLC7A5 | -
HMR_5632 | glycine [cytosol] + Na+ [extracellular] + serine [extracellular] → glycine [extracellular] + Na+ [cytosol] + serine [cytosol] | several | - | SLC7A6 or SLC7A5 | -
HMR_5599 | glycine [extracellular] + Na+ [extracellular] + threonine [cytosol] → glycine [cytosol] + Na+ [cytosol] + threonine [extracellular] | several | - | SLC7A6 or SLC7A5 | -
HMR_5647 | glycine [cytosol] + methionine [extracellular] + Na+ [extracellular] → glycine [extracellular] + methionine [cytosol] + Na+ [cytosol] | several | - | SLC7A6 or SLC7A5 | -
HMR_5600 | glycine [extracellular] + homoserine [cytosol] + Na+ [extracellular] → glycine [cytosol] + homoserine [extracellular] + Na+ [cytosol] | several | - | SLC7A6 or SLC7A5 | -
HMR_5662 | glycine [cytosol] + Na+ [extracellular] + tryptophan [extracellular] → glycine [extracellular] + Na+ [cytosol] + tryptophan [cytosol] | several | - | SLC7A6 or SLC7A5 | -
HMR_5601 | glycine [extracellular] + isoleucine [cytosol] + Na+ [extracellular] → glycine [cytosol] + isoleucine [extracellular] + Na+ [cytosol] | several | - | SLC7A6 or SLC7A5 | -
HMR_5677 | glycine [cytosol] + Na+ [extracellular] + phenylalanine [extracellular] → glycine [extracellular] + Na+ [cytosol] + phenylalanine [cytosol] | several | - | SLC7A6 | -
HMR_5827 | glycine [extracellular] + lysine [cytosol] + Na+ [extracellular] → glycine [cytosol] + lysine [extracellular] + Na+ [cytosol] | several | - | SLC7A6 | -
HMR_5692 | glycine [cytosol] + Na+ [extracellular] + tyrosine [extracellular] → glycine [extracellular] + Na+ [cytosol] + tyrosine [cytosol] | several | - | SLC7A6 | -
HMR_5829 | glycine [extracellular] + Na+ [extracellular] + ornithine [cytosol] → glycine [cytosol] + Na+ [cytosol] + ornithine [extracellular] | several | - | SLC7A6 | -
HMR_5722 | glycine [cytosol] + leucine [extracellular] + Na+ [extracellular] → glycine [extracellular] + leucine [cytosol] + Na+ [cytosol] | several | - | SLC7A6 | -
HMR_5830 | glycine [extracellular] + histidine [cytosol] + Na+ [extracellular] → glycine [cytosol] + histidine [extracellular] + Na+ [cytosol] | several | - | SLC7A6 | -
HMR_5737 | glycine [cytosol] + Na+ [extracellular] + proline [extracellular] → glycine [extracellular] + Na+ [cytosol] + proline [cytosol] | several | - | SLC7A6 | -
HMR_6371 | glycine [extracellular] + H+ [extracellular] → glycine [cytosol] + H+ [cytosol] | several | - | SLC36A1 or SLC36A4 or SLC36A3 or SLC36A2 | -
HMR_5767 | glycine [cytosol] + Na+ [extracellular] + valine [extracellular] → glycine [extracellular] + Na+ [cytosol] + valine [cytosol] | several | - | SLC7A6 | -
HMR_9606 | glycine [extracellular] + H+ [cytosol] + Na+ [extracellular] → glycine [cytosol] + H+ [extracellular] + Na+ [cytosol] | several | - | SLC38A5 | -
HMR_5782 | glycine [cytosol] + Na+ [extracellular] + threonine [extracellular] → glycine [extracellular] + Na+ [cytosol] + threonine [cytosol] | several | - | SLC7A6 | -
HMR_9616 | chloride [extracellular] + glycine [extracellular] + Na+ [extracellular] → chloride [cytosol] + glycine [cytosol] + Na+ [cytosol] | several | - | SLC6A5 or SLC6A9 | -
HMR_5797 | glycine [cytosol] + homoserine [extracellular] + Na+ [extracellular] → glycine [extracellular] + homoserine [cytosol] + Na+ [cytosol] | several | - | SLC7A6 | -
(reversible) | glycine [extracellular] + serine [cytosol] → glycine [cytosol] + serine [extracellular] | several | - | SLC7A5 or SLC7A10 or SLC3A2 | -
HMR_5812 | glycine [cytosol] + isoleucine [extracellular] + Na+ [extracellular] → glycine [extracellular] + isoleucine [cytosol] + Na+ [cytosol] | several | - | SLC7A6 | -
(reversible) | glycine [extracellular] + methionine [cytosol] → glycine [cytosol] + methionine [extracellular] | several | - | SLC7A5 | -
HMR_5907 | glycine [cytosol] + lysine [extracellular] → glycine [extracellular] + lysine [cytosol] | several | - | SLC7A9 and SLC7A6 and SLC3A1 | -
(reversible) | glycine [extracellular] + tryptophan [cytosol] → glycine [cytosol] + tryptophan [extracellular] | several | - | SLC7A5 | -
HMR_5939 | glycine [cytosol] + ornithine [extracellular] → glycine [extracellular] + ornithine [cytosol] | several | - | SLC7A9 and SLC7A6 and SLC3A1 | -
(reversible) | glycine [extracellular] + phenylalanine [cytosol] → glycine [cytosol] + phenylalanine [extracellular] | several | - | SLC7A5 | -
HMR_5955 | glycine [cytosol] + histidine [extracellular] → glycine [extracellular] + histidine [cytosol] | several | - | SLC7A9 and SLC7A6 and SLC3A1 | -
(reversible) | glycine [extracellular] + tyrosine [cytosol] → glycine [cytosol] + tyrosine [extracellular] | several | - | SLC7A5 | -
HMR_7737 | ATP [cytosol] + 3 glycine [cytosol] + H2O [cytosol] → ADP [cytosol] + 3 glycine [extracellular] + Pi [cytosol] | several | - | SLC32A1 | -
(reversible) | glycine [extracellular] + leucine [cytosol] → glycine [cytosol] + leucine [extracellular] | several | - | SLC7A5 | -
HMR_5124 | glycine [cytosol] → glycine [mitochondria] | several | - | - | -
(reversible) | glycine [mitochondria] → glycine [cytosol] | several | - | - | -
HMR_3848 | glycine [cytosol] → glycine [peroxisome] | several | - | - | -
(reversible) | glycine [peroxisome] → glycine [cytosol] | several | - | - | -
Secretion of Glycine  via Secretory Vesicle (ATP Driven) | ATP [cytosol] + glycine [cytosol] + H2O [cytosol] → ADP [cytosol] + glycine [extracellular] + H+ [cytosol] + Pi [cytosol] | several | - | SLC32A1 | -
(reversible) | glycine [extracellular] + proline [cytosol] → glycine [cytosol] + proline [extracellular] | several | - | SLC7A5 | -
(reversible) | D-alanine [extracellular] + glycine [cytosol] → D-alanine [cytosol] + glycine [extracellular] | several | - | SLC7A10 and SLC3A2 | -
(reversible) | glycine [extracellular] + valine [cytosol] → glycine [cytosol] + valine [extracellular] | several | - | SLC7A5 | -
(reversible) | D-serine [extracellular] + glycine [cytosol] → D-serine [cytosol] + glycine [extracellular] | several | - | SLC7A10 and SLC3A2 | -
(reversible) | glycine [extracellular] + threonine [cytosol] → glycine [cytosol] + threonine [extracellular] | several | - | SLC7A5 or SLC7A10 or SLC3A2 | -
Transport of Glycine   via Proton Symport, Reversible, Lysosomal (reversible) | glycine [cytosol] + H+ [cytosol] → glycine [lysosome] + H+ [lysosome] | several | 2.7.1.31 | SLC36A1 | -
HMR_5053 | glycine [lysosome] → glycine [cytosol] | several | - | SLC36A1 | -
Hydrolysis of Leucylglycine (reversible) | glycine + leucine → H2O + Leucyl-Glycine | cytosol | 3.4.11.1 | - | -
Hydrolysis of Leucylglycine | H2O + Leucyl-Glycine → glycine + leucine | cytosol | 3.4.11.1 | - | -
Hydrolysis of Glycylycine for Uptake (reversible) (arm) | 2 glycine → pmet_GLYGLYCNc_REV | cytosol | - | CNDP2 or CNDP1 | -
Hydrolysis of Glycylycine for Uptake (reversible) (No1) | 4.4803e-06 prot_Q96KP4 [extracellular] + pmet_GLYGLYCNc_REV [cytosol] → H2O [cytosol] + Glycyl-Glycine [cytosol] | several | - | CNDP2 | -
Hydrolysis of Glycylycine for Uptake (arm) | H2O + Glycyl-Glycine → pmet_GLYGLYCNc | cytosol | - | CNDP2 or CNDP1 | -
Hydrolysis of Glycylycine for Uptake (No1) | 4.4803e-06 prot_Q96KP4 [extracellular] + pmet_GLYGLYCNc [cytosol] → 2 glycine [cytosol] | several | - | CNDP2 | -
Hydrolysis of Glycylsarcosine for Uptake (reversible) (No1) | glycine [cytosol] + sarcosine [cytosol] + 6.6677e-06 prot_O14773 [extracellular] → H2O [cytosol] + Glycylsarcosine [cytosol] | several | - | TPP1 | -
Hydrolysis of Glycylsarcosine for Uptake (No1) | H2O [cytosol] + Glycylsarcosine [cytosol] + 6.6677e-06 prot_O14773 [extracellular] → glycine [cytosol] + sarcosine [cytosol] | several | - | TPP1 | -
Hydrolysis of Glycylproline (reversible) (No1) | glycine [cytosol] + proline [cytosol] + 4.067e-07 prot_P12955 [extracellular] → H2O [cytosol] + L-Prolinylglycine [cytosol] | several | - | PEPD | -
Transport of Prolylglycine | L-Prolinylglycine [cytosol] → L-Prolinylglycine [extracellular] | several | - | - | -
Transport of Prolylglycine by the Apical Pept1 Amino Acid Transporters | H+ [extracellular] + L-Prolinylglycine [extracellular] → H+ [cytosol] + L-Prolinylglycine [cytosol] | several | - | SLC15A1 | -
Hydrolysis of Glycylproline (No1) | H2O [cytosol] + L-Prolinylglycine [cytosol] + 4.067e-07 prot_P12955 [extracellular] → glycine [cytosol] + proline [cytosol] | several | - | PEPD | -
Hydrolysis of Glycylleucine (reversible) (arm) | glycine + leucine → pmet_GLYLEUHYDROc_REV | cytosol | - | DPEP1 or CNDP2 | -
Hydrolysis of Glycylleucine (reversible) (No1) | 1.9841e-07 prot_P16444 [extracellular] + pmet_GLYLEUHYDROc_REV [cytosol] → H2O [cytosol] + Glycylleucine [cytosol] | several | - | DPEP1 | -
Hydrolysis of Glycylleucine (arm) | H2O + Glycylleucine → pmet_GLYLEUHYDROc | cytosol | - | DPEP1 or CNDP2 | -
Hydrolysis of Glycylleucine (No1) | 1.9841e-07 prot_P16444 [extracellular] + pmet_GLYLEUHYDROc [cytosol] → glycine [cytosol] + leucine [cytosol] | several | - | DPEP1 | -
Hydrolysis of Prolylglycine (reversible) (No1) | glycine [cytosol] + proline [cytosol] + 4.067e-07 prot_P12955 [extracellular] → H2O [cytosol] + Glycylproline [cytosol] | several | - | PEPD | -
Transport of Glycylproline | Glycylproline [cytosol] → Glycylproline [extracellular] | several | - | - | -
Transport of Glycylproline by the Apical Pept1 Amino Acid Transporters | H+ [extracellular] + Glycylproline [extracellular] → H+ [cytosol] + Glycylproline [cytosol] | several | - | SLC15A1 | -
Hydrolysis of Prolylglycine (No1) | H2O [cytosol] + Glycylproline [cytosol] + 4.067e-07 prot_P12955 [extracellular] → glycine [cytosol] + proline [cytosol] | several | - | PEPD | -
HMR_5506 | proline [cytosol] + serine [extracellular] → proline [extracellular] + serine [cytosol] | several | - | SLC7A5 | -
HMR_5517 | methionine [cytosol] + proline [extracellular] → methionine [extracellular] + proline [cytosol] | several | - | SLC7A5 | -
HMR_5324 | methionine [extracellular] + Na+ [extracellular] → methionine [cytosol] + Na+ [cytosol] | several | - | SLC6A15 or SLC38A1 or SLC38A2 or SLC38A4 or SLC6A19 or SLC22A5 or SLC6A14 | -
HMR_5073 | methionine [cytosol] → methionine [extracellular] | several | - | (SLC7A8 and SLC3A2) or SLC7A2 or SLC7A5 or SLC36A1 or SLC7A1 or SLC43A1 or SLC7A7 or SLC7A3 or SLC43A2 or ENSG00000278550 | -
HMR_5516 | leucine [cytosol] + methionine [extracellular] → leucine [extracellular] + methionine [cytosol] | several | - | SLC7A5 and SLC3A2 | -
HMR_5561 | homoserine [cytosol] + leucine [extracellular] → homoserine [extracellular] + leucine [cytosol] | several | - | SLC7A5 | -
HMR_5800 | homoserine [extracellular] + Na+ [extracellular] + serine [cytosol] → homoserine [cytosol] + Na+ [cytosol] + serine [extracellular] | several | - | SLC7A6 | -
HMR_5441 | homoserine [cytosol] → homoserine [extracellular] | several | - | SLC43A1 | -
HMR_5801 | homoserine [extracellular] + methionine [cytosol] + Na+ [extracellular] → homoserine [cytosol] + methionine [extracellular] + Na+ [cytosol] | several | - | SLC7A6 | -
HMR_5510 | homoserine [cytosol] + serine [extracellular] → homoserine [extracellular] + serine [cytosol] | several | - | SLC7A5 | -
HMR_5802 | homoserine [extracellular] + Na+ [extracellular] + tryptophan [cytosol] → homoserine [cytosol] + Na+ [cytosol] + tryptophan [extracellular] | several | - | SLC7A6 | -
HMR_5521 | homoserine [cytosol] + methionine [extracellular] → homoserine [extracellular] + methionine [cytosol] | several | - | SLC7A5 | -
HMR_5803 | homoserine [extracellular] + Na+ [extracellular] + phenylalanine [cytosol] → homoserine [cytosol] + Na+ [cytosol] + phenylalanine [extracellular] | several | - | SLC7A6 | -
HMR_5531 | homoserine [cytosol] + tryptophan [extracellular] → homoserine [extracellular] + tryptophan [cytosol] | several | - | SLC7A5 or ABCA1 | -
HMR_5804 | homoserine [extracellular] + Na+ [extracellular] + tyrosine [cytosol] → homoserine [cytosol] + Na+ [cytosol] + tyrosine [extracellular] | several | - | SLC7A6 | -
HMR_5540 | homoserine [cytosol] + phenylalanine [extracellular] → homoserine [extracellular] + phenylalanine [cytosol] | several | - | SLC7A5 or ABCA1 | -
HMR_5806 | homoserine [extracellular] + leucine [cytosol] + Na+ [extracellular] → homoserine [cytosol] + leucine [extracellular] + Na+ [cytosol] | several | - | SLC7A6 | -
HMR_5548 | homoserine [cytosol] + tyrosine [extracellular] → homoserine [extracellular] + tyrosine [cytosol] | several | - | SLC7A5 | -
HMR_5807 | homoserine [extracellular] + Na+ [extracellular] + proline [cytosol] → homoserine [cytosol] + Na+ [cytosol] + proline [extracellular] | several | - | SLC7A6 | -
HMR_5566 | homoserine [cytosol] + proline [extracellular] → homoserine [extracellular] + proline [cytosol] | several | - | SLC7A5 | -
HMR_5809 | homoserine [extracellular] + Na+ [extracellular] + valine [cytosol] → homoserine [cytosol] + Na+ [cytosol] + valine [extracellular] | several | - | SLC7A6 | -
HMR_5573 | homoserine [cytosol] + valine [extracellular] → homoserine [extracellular] + valine [cytosol] | several | - | SLC7A5 | -
HMR_5810 | homoserine [extracellular] + Na+ [extracellular] + threonine [cytosol] → homoserine [cytosol] + Na+ [cytosol] + threonine [extracellular] | several | - | SLC7A6 | -
HMR_5575 | homoserine [cytosol] + threonine [extracellular] → homoserine [extracellular] + threonine [cytosol] | several | - | SLC7A5 | -
HMR_5811 | homoserine [extracellular] + isoleucine [cytosol] + Na+ [extracellular] → homoserine [cytosol] + isoleucine [extracellular] + Na+ [cytosol] | several | - | SLC7A6 | -
HMR_5577 | homoserine [cytosol] + isoleucine [extracellular] → homoserine [extracellular] + isoleucine [cytosol] | several | - | SLC7A5 | -
HMR_5897 | homoserine [extracellular] + lysine [cytosol] + Na+ [extracellular] → homoserine [cytosol] + lysine [extracellular] + Na+ [cytosol] | several | - | SLC7A6 | -
HMR_5645 | homoserine [cytosol] + Na+ [extracellular] + serine [extracellular] → homoserine [extracellular] + Na+ [cytosol] + serine [cytosol] | several | - | SLC7A6 or SLC7A5 | -
HMR_5899 | homoserine [extracellular] + Na+ [extracellular] + ornithine [cytosol] → homoserine [cytosol] + Na+ [cytosol] + ornithine [extracellular] | several | - | SLC7A6 | -
HMR_5660 | homoserine [cytosol] + methionine [extracellular] + Na+ [extracellular] → homoserine [extracellular] + methionine [cytosol] + Na+ [cytosol] | several | - | SLC7A6 or SLC7A5 | -
HMR_5900 | histidine [cytosol] + homoserine [extracellular] + Na+ [extracellular] → histidine [extracellular] + homoserine [cytosol] + Na+ [cytosol] | several | - | SLC7A6 | -
HMR_5333 | histidine [extracellular] + Na+ [extracellular] → histidine [cytosol] + Na+ [cytosol] | several | - | SLC38A2 or SLC38A4 or SLC6A14 | -
HMR_5070 | histidine [cytosol] → histidine [extracellular] | several | - | (SLC7A8 and SLC3A2) or SLC7A2 or SLC7A5 or SLC36A1 or SLC7A1 or SLC43A1 or SLC7A7 or SLC7A3 or SLC43A2 or ENSG00000278550 | -
HMR_5335 | H+ [cytosol] + histidine [extracellular] + 2 Na+ [extracellular] → H+ [extracellular] + histidine [cytosol] + 2 Na+ [cytosol] | several | - | SLC38A3 | -
HMR_5580 | histidine [cytosol] + lysine [extracellular] → histidine [extracellular] + lysine [cytosol] | several | - | SLC7A6 or SLC7A5 | -
HMR_5958 | histidine [extracellular] + serine [cytosol] → histidine [cytosol] + serine [extracellular] | several | - | SLC7A9 and SLC7A6 and SLC3A1 | -
HMR_5585 | histidine [cytosol] + ornithine [extracellular] → histidine [extracellular] + ornithine [cytosol] | several | - | SLC7A6 or SLC7A5 | -
HMR_5959 | histidine [extracellular] + methionine [cytosol] → histidine [cytosol] + methionine [extracellular] | several | - | SLC7A9 and SLC7A6 and SLC3A1 | -
HMR_5845 | histidine [cytosol] + Na+ [extracellular] + serine [extracellular] → histidine [extracellular] + Na+ [cytosol] + serine [cytosol] | several | - | SLC7A6 | -
HMR_5960 | histidine [extracellular] + tryptophan [cytosol] → histidine [cytosol] + tryptophan [extracellular] | several | - | SLC7A9 and SLC7A6 and SLC3A1 | -
HMR_5850 | histidine [cytosol] + methionine [extracellular] + Na+ [extracellular] → histidine [extracellular] + methionine [cytosol] + Na+ [cytosol] | several | - | SLC7A6 | -
HMR_5961 | histidine [extracellular] + phenylalanine [cytosol] → histidine [cytosol] + phenylalanine [extracellular] | several | - | SLC7A9 and SLC7A6 and SLC3A1 | -
HMR_5855 | histidine [cytosol] + Na+ [extracellular] + tryptophan [extracellular] → histidine [extracellular] + Na+ [cytosol] + tryptophan [cytosol] | several | - | SLC7A6 | -
HMR_5962 | histidine [extracellular] + tyrosine [cytosol] → histidine [cytosol] + tyrosine [extracellular] | several | - | SLC7A9 and SLC7A6 and SLC3A1 | -
HMR_5860 | histidine [cytosol] + Na+ [extracellular] + phenylalanine [extracellular] → histidine [extracellular] + Na+ [cytosol] + phenylalanine [cytosol] | several | - | SLC7A6 | -
HMR_5964 | histidine [extracellular] + leucine [cytosol] → histidine [cytosol] + leucine [extracellular] | several | - | SLC7A9 and SLC7A6 and SLC3A1 | -
HMR_5865 | histidine [cytosol] + Na+ [extracellular] + tyrosine [extracellular] → histidine [extracellular] + Na+ [cytosol] + tyrosine [cytosol] | several | - | SLC7A6 | -
HMR_5965 | histidine [extracellular] + proline [cytosol] → histidine [cytosol] + proline [extracellular] | several | - | SLC7A9 and SLC7A6 and SLC3A1 | -
HMR_5875 | histidine [cytosol] + leucine [extracellular] + Na+ [extracellular] → histidine [extracellular] + leucine [cytosol] + Na+ [cytosol] | several | - | SLC7A6 | -
HMR_5967 | histidine [extracellular] + valine [cytosol] → histidine [cytosol] + valine [extracellular] | several | - | SLC7A9 and SLC7A6 and SLC3A1 | -
HMR_5880 | histidine [cytosol] + Na+ [extracellular] + proline [extracellular] → histidine [extracellular] + Na+ [cytosol] + proline [cytosol] | several | - | SLC7A6 | -
HMR_5968 | histidine [extracellular] + threonine [cytosol] → histidine [cytosol] + threonine [extracellular] | several | - | SLC7A9 and SLC7A6 and SLC3A1 | -
HMR_5890 | histidine [cytosol] + Na+ [extracellular] + valine [extracellular] → histidine [extracellular] + Na+ [cytosol] + valine [cytosol] | several | - | SLC7A6 | -
HMR_5969 | histidine [extracellular] + homoserine [cytosol] → histidine [cytosol] + homoserine [extracellular] | several | - | SLC7A9 and SLC7A6 and SLC3A1 | -
HMR_5895 | histidine [cytosol] + Na+ [extracellular] + threonine [extracellular] → histidine [extracellular] + Na+ [cytosol] + threonine [cytosol] | several | - | SLC7A6 | -
HMR_5970 | histidine [extracellular] + isoleucine [cytosol] → histidine [cytosol] + isoleucine [extracellular] | several | - | SLC7A9 and SLC7A6 and SLC3A1 | -
HMR_5905 | histidine [cytosol] + isoleucine [extracellular] + Na+ [extracellular] → histidine [extracellular] + isoleucine [cytosol] + Na+ [cytosol] | several | - | SLC7A6 | -
HMR_6384 | H+ [cytosol] + histidine [extracellular] + Na+ [extracellular] → H+ [extracellular] + histidine [cytosol] + Na+ [cytosol] | several | - | SLC38A5 or SLC38A2 or SLC6A14 | -
HMR_6303 | H+ [cytosol] + histidine [cytosol] + lysine [mitochondria] → H+ [mitochondria] + histidine [mitochondria] + lysine [cytosol] | several | - | SLC25A2 | -
HMR_6304 | histidine [mitochondria] + lysine [cytosol] + H+ [inner mitochondria] → H+ [mitochondria] + histidine [cytosol] + lysine [mitochondria] | several | - | SLC25A2 | -
HMR_6313 | H+ [cytosol] + histidine [cytosol] + ornithine [mitochondria] → H+ [mitochondria] + histidine [mitochondria] + ornithine [cytosol] | several | - | SLC25A15 or SLC25A2 | -
HMR_6314 | histidine [mitochondria] + ornithine [cytosol] + H+ [inner mitochondria] → H+ [mitochondria] + histidine [cytosol] + ornithine [mitochondria] | several | - | SLC25A15 or SLC25A2 | -
HMR_6316 | citrulline [mitochondria] + histidine [cytosol] + H+ [inner mitochondria] → citrulline [cytosol] + H+ [mitochondria] + histidine [mitochondria] | several | - | SLC25A2 | -
HMR_5876 | citrulline [cytosol] + leucine [extracellular] + Na+ [extracellular] → citrulline [extracellular] + leucine [cytosol] + Na+ [cytosol] | several | - | SLC7A6 | -
HMR_5983 | citrulline [extracellular] + valine [cytosol] → citrulline [cytosol] + valine [extracellular] | several | - | SLC7A9 and SLC7A6 and SLC3A1 | -
HMR_5881 | citrulline [cytosol] + Na+ [extracellular] + proline [extracellular] → citrulline [extracellular] + Na+ [cytosol] + proline [cytosol] | several | - | SLC7A6 | -
HMR_5984 | citrulline [extracellular] + threonine [cytosol] → citrulline [cytosol] + threonine [extracellular] | several | - | SLC7A9 and SLC7A6 and SLC3A1 | -
HMR_5891 | citrulline [cytosol] + Na+ [extracellular] + valine [extracellular] → citrulline [extracellular] + Na+ [cytosol] + valine [cytosol] | several | - | SLC7A6 | -
HMR_5985 | citrulline [extracellular] + homoserine [cytosol] → citrulline [cytosol] + homoserine [extracellular] | several | - | SLC7A9 and SLC7A6 and SLC3A1 | -
HMR_5896 | citrulline [cytosol] + Na+ [extracellular] + threonine [extracellular] → citrulline [extracellular] + Na+ [cytosol] + threonine [cytosol] | several | - | SLC7A6 | -
HMR_5986 | citrulline [extracellular] + isoleucine [cytosol] → citrulline [cytosol] + isoleucine [extracellular] | several | - | SLC7A9 and SLC7A6 and SLC3A1 | -
HMR_5901 | citrulline [cytosol] + homoserine [extracellular] + Na+ [extracellular] → citrulline [extracellular] + homoserine [cytosol] + Na+ [cytosol] | several | - | SLC7A6 | -
(reversible) | citrulline [extracellular] → citrulline [cytosol] | several | - | SLC7A2 | -
HMR_5906 | citrulline [cytosol] + isoleucine [extracellular] + Na+ [extracellular] → citrulline [extracellular] + isoleucine [cytosol] + Na+ [cytosol] | several | - | SLC7A6 | -
(reversible) | citrulline [extracellular] + lysine [cytosol] → citrulline [cytosol] + lysine [extracellular] | several | - | SLC7A6 or SLC7A5 | -
HMR_6305 | citrulline [cytosol] + H+ [cytosol] + lysine [mitochondria] → citrulline [mitochondria] + H+ [mitochondria] + lysine [cytosol] | several | - | SLC25A2 | -
HMR_6306 | citrulline [mitochondria] + lysine [cytosol] + H+ [inner mitochondria] → citrulline [cytosol] + H+ [mitochondria] + lysine [mitochondria] | several | - | SLC25A2 | -
HMR_6315 | citrulline [cytosol] + histidine [mitochondria] + H+ [inner mitochondria] → citrulline [mitochondria] + H+ [mitochondria] + histidine [cytosol] | several | - | SLC25A2 | -
HMR_6317 | citrulline [mitochondria] + ornithine [cytosol] + H+ [inner mitochondria] → citrulline [cytosol] + H+ [mitochondria] + ornithine [mitochondria] | several | - | SLC25A15 or SLC25A2 | -
HMR_6318 | citrulline [cytosol] + H+ [cytosol] + ornithine [mitochondria] → citrulline [mitochondria] + H+ [mitochondria] + ornithine [cytosol] | several | - | SLC25A15 or SLC25A2 | -
HMR_6327 | citrulline [mitochondria] + H+ [inner mitochondria] → citrulline [cytosol] + H+ [mitochondria] | several | - | SLC25A15 or SLC25A2 | -
HMR_7759 | citrulline [cytosol] → citrulline [Golgi apparatus] | several | - | SFXN3 | -
(reversible) | citrulline [Golgi apparatus] → citrulline [cytosol] | several | - | SFXN3 | -
Amino Acid-Polyamine-Organocation (Apc) Tcdb:2.A.3.8.15 | citrulline [cytosol] + ornithine [extracellular] → citrulline [extracellular] + ornithine [cytosol] | several | - | SLC7A9 | -
(reversible) | citrulline [extracellular] + histidine [cytosol] → citrulline [cytosol] + histidine [extracellular] | several | - | SLC7A6 or SLC7A5 | -
Mitochondrial Carrier (Mc) Tcdb:2.A.29.19.1 | citrulline [cytosol] + ornithine [mitochondria] → citrulline [mitochondria] + ornithine [cytosol] | several | - | SLC25A2 | -
Citrulline Mitochondrial Transport via Proton Antiport | citrulline [mitochondria] → citrulline [cytosol] | several | 3.2.1.14 | SLC25A15 or SLC25A2 | -
Citrulline Mitochondrial Transport via Proton Antiport (reversible) | citrulline [cytosol] → citrulline [mitochondria] | several | 3.2.1.14 | SLC25A15 or SLC25A2 | -
HMR_5844 | Na+ [extracellular] + ornithine [cytosol] + serine [extracellular] → Na+ [cytosol] + ornithine [extracellular] + serine [cytosol] | several | - | SLC7A6 | -
HMR_5094 | ornithine [extracellular] → ornithine [cytosol] | several | - | SLC7A2 or SLC38A4 or SLC7A1 or SLC7A3 | -
HMR_5849 | methionine [extracellular] + Na+ [extracellular] + ornithine [cytosol] → methionine [cytosol] + Na+ [cytosol] + ornithine [extracellular] | several | - | SLC7A6 | -
HMR_5500 | methionine [cytosol] + serine [extracellular] → methionine [extracellular] + serine [cytosol] | several | - | SLC7A5 | -
HMR_5522 | isoleucine [cytosol] + methionine [extracellular] → isoleucine [extracellular] + methionine [cytosol] | several | - | SLC7A5 | -
HMR_5316 | isoleucine [extracellular] + Na+ [extracellular] → isoleucine [cytosol] + Na+ [cytosol] | several | - | SLC6A15 or SLC6A19 or SLC6A14 | -
HMR_5092 | isoleucine [cytosol] → isoleucine [extracellular] | several | - | (SLC7A8 and SLC3A2) or SLC7A2 or SLC7A5 or SLC36A1 or SLC7A1 or SLC43A1 or SLC7A7 or SLC7A3 or SLC43A2 or ENSG00000278550 | -
HMR_5815 | isoleucine [extracellular] + Na+ [extracellular] + serine [cytosol] → isoleucine [cytosol] + Na+ [cytosol] + serine [extracellular] | several | - | SLC7A6 | -
HMR_5511 | isoleucine [cytosol] + serine [extracellular] → isoleucine [extracellular] + serine [cytosol] | several | - | SLC7A5 | -
HMR_5816 | isoleucine [extracellular] + methionine [cytosol] + Na+ [extracellular] → isoleucine [cytosol] + methionine [extracellular] + Na+ [cytosol] | several | - | SLC7A6 | -
HMR_5532 | isoleucine [cytosol] + tryptophan [extracellular] → isoleucine [extracellular] + tryptophan [cytosol] | several | - | SLC7A5 or ABCA1 | -
HMR_5817 | isoleucine [extracellular] + Na+ [extracellular] + tryptophan [cytosol] → isoleucine [cytosol] + Na+ [cytosol] + tryptophan [extracellular] | several | - | SLC7A6 | -
HMR_5541 | isoleucine [cytosol] + phenylalanine [extracellular] → isoleucine [extracellular] + phenylalanine [cytosol] | several | - | SLC7A5 or ABCA1 | -
HMR_5818 | isoleucine [extracellular] + Na+ [extracellular] + phenylalanine [cytosol] → isoleucine [cytosol] + Na+ [cytosol] + phenylalanine [extracellular] | several | - | SLC7A6 | -
HMR_5549 | isoleucine [cytosol] + tyrosine [extracellular] → isoleucine [extracellular] + tyrosine [cytosol] | several | - | SLC7A5 | -
HMR_5819 | isoleucine [extracellular] + Na+ [extracellular] + tyrosine [cytosol] → isoleucine [cytosol] + Na+ [cytosol] + tyrosine [extracellular] | several | - | SLC7A6 | -
HMR_5562 | isoleucine [cytosol] + leucine [extracellular] → isoleucine [extracellular] + leucine [cytosol] | several | - | SLC7A5 | -
HMR_5821 | isoleucine [extracellular] + leucine [cytosol] + Na+ [extracellular] → isoleucine [cytosol] + leucine [extracellular] + Na+ [cytosol] | several | - | SLC7A6 | -
HMR_5567 | isoleucine [cytosol] + proline [extracellular] → isoleucine [extracellular] + proline [cytosol] | several | - | SLC7A5 | -
HMR_5822 | isoleucine [extracellular] + Na+ [extracellular] + proline [cytosol] → isoleucine [cytosol] + Na+ [cytosol] + proline [extracellular] | several | - | SLC7A6 | -
HMR_5574 | isoleucine [cytosol] + valine [extracellular] → isoleucine [extracellular] + valine [cytosol] | several | - | SLC7A5 | -
HMR_5824 | isoleucine [extracellular] + Na+ [extracellular] + valine [cytosol] → isoleucine [cytosol] + Na+ [cytosol] + valine [extracellular] | several | - | SLC7A6 | -
HMR_5576 | isoleucine [cytosol] + threonine [extracellular] → isoleucine [extracellular] + threonine [cytosol] | several | - | SLC7A5 | -
HMR_5825 | isoleucine [extracellular] + Na+ [extracellular] + threonine [cytosol] → isoleucine [cytosol] + Na+ [cytosol] + threonine [extracellular] | several | - | SLC7A6 | -
HMR_5646 | isoleucine [cytosol] + Na+ [extracellular] + serine [extracellular] → isoleucine [extracellular] + Na+ [cytosol] + serine [cytosol] | several | - | SLC7A6 or SLC7A5 | -
HMR_5826 | homoserine [cytosol] + isoleucine [extracellular] + Na+ [extracellular] → homoserine [extracellular] + isoleucine [cytosol] + Na+ [cytosol] | several | - | SLC7A6 | -
HMR_6379 | homoserine [extracellular] + Na+ [extracellular] → homoserine [cytosol] + Na+ [cytosol] | several | - | SLC7A2 or SLC7A1 or SLC7A3 | -
HMR_5675 | homoserine [cytosol] + Na+ [extracellular] + tryptophan [extracellular] → homoserine [extracellular] + Na+ [cytosol] + tryptophan [cytosol] | several | - | SLC7A6 or SLC7A5 | -
HMR_6383 | H+ [cytosol] + homoserine [extracellular] + Na+ [extracellular] → H+ [extracellular] + homoserine [cytosol] + Na+ [cytosol] | several | - | SLC7A2 or SLC7A1 or SLC7A3 | -
HMR_5690 | homoserine [cytosol] + Na+ [extracellular] + phenylalanine [extracellular] → homoserine [extracellular] + Na+ [cytosol] + phenylalanine [cytosol] | several | - | SLC7A6 | -
(reversible) | homoserine [extracellular] → homoserine [cytosol] | several | - | SLC43A1 | -
HMR_5705 | homoserine [cytosol] + Na+ [extracellular] + tyrosine [extracellular] → homoserine [extracellular] + Na+ [cytosol] + tyrosine [cytosol] | several | - | SLC7A6 | -
(reversible) | homoserine [extracellular] + serine [cytosol] → homoserine [cytosol] + serine [extracellular] | several | - | SLC7A5 | -
HMR_5735 | homoserine [cytosol] + leucine [extracellular] + Na+ [extracellular] → homoserine [extracellular] + leucine [cytosol] + Na+ [cytosol] | several | - | SLC7A6 | -
(reversible) | homoserine [extracellular] + methionine [cytosol] → homoserine [cytosol] + methionine [extracellular] | several | - | SLC7A5 | -
HMR_5750 | homoserine [cytosol] + Na+ [extracellular] + proline [extracellular] → homoserine [extracellular] + Na+ [cytosol] + proline [cytosol] | several | - | SLC7A6 | -
(reversible) | homoserine [extracellular] + tryptophan [cytosol] → homoserine [cytosol] + tryptophan [extracellular] | several | - | SLC7A5 or ABCA1 | -
HMR_5780 | homoserine [cytosol] + Na+ [extracellular] + valine [extracellular] → homoserine [extracellular] + Na+ [cytosol] + valine [cytosol] | several | - | SLC7A6 | -
(reversible) | homoserine [extracellular] + phenylalanine [cytosol] → homoserine [cytosol] + phenylalanine [extracellular] | several | - | SLC7A5 or ABCA1 | -
HMR_5795 | homoserine [cytosol] + Na+ [extracellular] + threonine [extracellular] → homoserine [extracellular] + Na+ [cytosol] + threonine [cytosol] | several | - | SLC7A6 | -
(reversible) | homoserine [extracellular] + tyrosine [cytosol] → homoserine [cytosol] + tyrosine [extracellular] | several | - | SLC7A5 | -
HMR_5921 | homoserine [cytosol] + lysine [extracellular] → homoserine [extracellular] + lysine [cytosol] | several | - | SLC7A9 and SLC7A6 and SLC3A1 | -
(reversible) | homoserine [extracellular] + leucine [cytosol] → homoserine [cytosol] + leucine [extracellular] | several | - | SLC7A5 | -
HMR_5953 | homoserine [cytosol] + ornithine [extracellular] → homoserine [extracellular] + ornithine [cytosol] | several | - | SLC7A9 and SLC7A6 and SLC3A1 | -
(reversible) | homoserine [extracellular] + proline [cytosol] → homoserine [cytosol] + proline [extracellular] | several | - | SLC7A5 | -
(reversible) | glycine [extracellular] + homoserine [cytosol] → glycine [cytosol] + homoserine [extracellular] | several | - | SLC7A5 | -
(reversible) | homoserine [extracellular] + valine [cytosol] → homoserine [cytosol] + valine [extracellular] | several | - | SLC7A5 | -
(reversible) | alanine [extracellular] + homoserine [cytosol] → alanine [cytosol] + homoserine [extracellular] | several | - | SLC7A5 | -
(reversible) | homoserine [extracellular] + threonine [cytosol] → homoserine [cytosol] + threonine [extracellular] | several | - | SLC7A5 | -
(reversible) | glutamine [extracellular] + homoserine [cytosol] → glutamine [cytosol] + homoserine [extracellular] | several | - | SLC7A5 | -
(reversible) | homoserine [extracellular] + isoleucine [cytosol] → homoserine [cytosol] + isoleucine [extracellular] | several | - | SLC7A5 | -
(reversible) | cysteine [extracellular] + homoserine [cytosol] → cysteine [cytosol] + homoserine [extracellular] | several | - | SLC7A5 | -
(reversible) | asparagine [extracellular] + homoserine [cytosol] → asparagine [cytosol] + homoserine [extracellular] | several | - | SLC7A5 | -
Transport of L-Homoserine, Mitochondrial (reversible) | homoserine [cytosol] → homoserine [mitochondria] | several | - | - | -
Transport of L-Homoserine, Mitochondrial | homoserine [mitochondria] → homoserine [cytosol] | several | - | - | -
HMR_5902 | isoleucine [extracellular] + lysine [cytosol] + Na+ [extracellular] → isoleucine [cytosol] + lysine [extracellular] + Na+ [cytosol] | several | - | SLC7A6 | -
HMR_5661 | isoleucine [cytosol] + methionine [extracellular] + Na+ [extracellular] → isoleucine [extracellular] + methionine [cytosol] + Na+ [cytosol] | several | - | SLC7A6 or SLC7A5 | -
HMR_5904 | isoleucine [extracellular] + Na+ [extracellular] + ornithine [cytosol] → isoleucine [cytosol] + Na+ [cytosol] + ornithine [extracellular] | several | - | SLC7A6 | -
HMR_5676 | isoleucine [cytosol] + Na+ [extracellular] + tryptophan [extracellular] → isoleucine [extracellular] + Na+ [cytosol] + tryptophan [cytosol] | several | - | SLC7A6 or SLC7A5 | -
HMR_9594 | chloride [extracellular] + isoleucine [extracellular] + 2 Na+ [extracellular] → chloride [cytosol] + isoleucine [cytosol] + 2 Na+ [cytosol] | several | - | SLC6A9 or SLC6A14 | -
HMR_5691 | isoleucine [cytosol] + Na+ [extracellular] + phenylalanine [extracellular] → isoleucine [extracellular] + Na+ [cytosol] + phenylalanine [cytosol] | several | - | SLC7A6 | -
Iso-Leucine Transport by B0At3 | chloride [extracellular] + isoleucine [extracellular] + Na+ [extracellular] → chloride [cytosol] + isoleucine [cytosol] + Na+ [cytosol] | several | - | CLTRN and SLC6A18 | -